Pathway: Microbial metabolism in diverse environments - Xanthomonas campestris pv. campestris 8004 (part 1 of 2)
KEGG pathway xcb01120
Organism: Xanthomonas campestris pv. campestris 8004 (Prokaryotes > Bacteria > other Gammaproteobacteria > Xanthomonas)
Derived from the reference map by orthology, which does not show that the pathway is active here.
Class: Pathway map

Pentose phosphate pathway (Pentose phosphate cycle) (module M00004, complete in this genome)
1. beta-D-Glucose 6-phosphate <=> D-Glucono-1,5-lactone 6-phosphate. beta-D-Glucose 6-phosphate + NADP+ <=> D-Glucono-1,5-lactone 6-phosphate + NADPH + H+ (R02736, EC 1.1.1.363, 1.1.1.49). Catalysed by glucose-6-phosphate 1-dehydrogenase: XC_1977, XC_4082. Alternatively: beta-D-Glucose 6-phosphate + NAD+ <=> D-Glucono-1,5-lactone 6-phosphate + NADH + H+ (R10907, EC 1.1.1.363). Catalysed by glucose-6-phosphate 1-dehydrogenase: XC_1977, XC_4082.
2. D-Glucono-1,5-lactone 6-phosphate <=> 6-Phospho-D-gluconate. D-Glucono-1,5-lactone 6-phosphate + H2O <=> 6-Phospho-D-gluconate (R02035, EC 3.1.1.31). Catalysed by 6-phosphogluconolactonase: XC_1975.
3. 6-Phospho-D-gluconate <=> D-Ribulose 5-phosphate. 6-Phospho-D-gluconate + NADP+ <=> D-Ribulose 5-phosphate + CO2 + NADPH + H+ (R01528, EC 1.1.1.44). Catalysed by 6-phosphogluconate dehydrogenase: XC_0725. Alternatively: 6-Phospho-D-gluconate + NAD+ <=> D-Ribulose 5-phosphate + CO2 + NADH + H+ (R10221, EC 1.1.1.343). Catalysed by 6-phosphogluconate dehydrogenase: XC_0725.
4. D-Ribulose 5-phosphate <=> D-Xylulose 5-phosphate (R01529, EC 5.1.3.1). Catalysed by ribulose-phosphate 3-epimerase: XC_0469.
5. From the product of step 3: D-Ribulose 5-phosphate <=> D-Ribose 5-phosphate. D-Ribose 5-phosphate <=> D-Ribulose 5-phosphate (R01056, EC 5.3.1.6). Catalysed by ribose 5-phosphate isomerase A: XC_0899; ribose 5-phosphate isomerase B: XC_0162.
6. D-Ribose 5-phosphate + D-Xylulose 5-phosphate <=> Sedoheptulose 7-phosphate + D-Glyceraldehyde 3-phosphate. Sedoheptulose 7-phosphate + D-Glyceraldehyde 3-phosphate <=> D-Ribose 5-phosphate + D-Xylulose 5-phosphate (R01641, EC 2.2.1.1). Catalysed by transketolase: XC_0929.
7. Sedoheptulose 7-phosphate + D-Glyceraldehyde 3-phosphate <=> D-Erythrose 4-phosphate + D-Fructose 6-phosphate (R08575, EC 2.2.1.2). Catalysed by transaldolase: XC_3400.
8. D-Erythrose 4-phosphate + D-Xylulose 5-phosphate <=> D-Fructose 6-phosphate + D-Glyceraldehyde 3-phosphate. D-Fructose 6-phosphate + D-Glyceraldehyde 3-phosphate <=> D-Erythrose 4-phosphate + D-Xylulose 5-phosphate (R01067, EC 2.2.1.1). Catalysed by transketolase: XC_0929.
9. D-Fructose 6-phosphate <=> alpha-D-Glucose 6-phosphate. alpha-D-Glucose 6-phosphate <=> D-Fructose 6-phosphate (R13199, EC 5.3.1.9). Catalysed by glucose-6-phosphate isomerase: XC_2465.
10. alpha-D-Glucose 6-phosphate <=> beta-D-Glucose 6-phosphate (R02739, EC 5.1.3.15, 5.3.1.9). Catalysed by glucose-6-phosphate 1-epimerase: transglycolase (XC_4244); glucose-6-phosphate isomerase: XC_2465.

Methylcitrate cycle (module M00982, complete in this genome)
1. Oxaloacetate + Propanoyl-CoA <=> 2-Methylcitrate. 2-Methylcitrate + CoA <=> Propanoyl-CoA + Oxaloacetate + H2O (R00931, EC 2.3.3.5). Catalysed by 2-methylcitrate synthase: XC_3214.
2. 2-Methylcitrate <=> 2-Methyl-trans-aconitate. 2-Methylcitrate <=> 2-Methyl-trans-aconitate + H2O (R11263, EC 4.2.1.117). Catalysed by 2-methylcitrate dehydratase (2-methyl-trans-aconitate forming): XC_3213.
3. 2-Methyl-trans-aconitate <=> (Z)-But-2-ene-1,2,3-tricarboxylate (R11264, EC 5.3.3.-). Catalysed by 2-methylaconitate isomerase: XC_3210.
4. (Z)-But-2-ene-1,2,3-tricarboxylate <=> (2S,3R)-3-Hydroxybutane-1,2,3-tricarboxylate. (2S,3R)-3-Hydroxybutane-1,2,3-tricarboxylate <=> (Z)-But-2-ene-1,2,3-tricarboxylate + H2O (R04425, EC 4.2.1.99). Catalysed by aconitate hydratase 2 / 2-methylisocitrate dehydratase: XC_2326; aconitate hydratase A / 2-methylisocitrate dehydratase: XC_2329.
5. (2S,3R)-3-Hydroxybutane-1,2,3-tricarboxylate <=> Succinate. (2S,3R)-3-Hydroxybutane-1,2,3-tricarboxylate <=> Pyruvate + Succinate (R00409, EC 4.1.3.30). Catalysed by isocitrate/methylisocitrate lyase: XC_0248; methylisocitrate lyase: XC_3215.
6. Succinate <=> Fumarate. Quinone + Succinate <=> Hydroquinone + Fumarate (R02164, EC 1.3.5.1). Catalysed by succinate dehydrogenase flavoprotein subunit: XC_1983; succinate dehydrogenase iron-sulfur subunit: XC_1985; succinate dehydrogenase cytochrome b subunit: XC_1981; succinate dehydrogenase membrane anchor subunit: XC_1982.
7. Fumarate <=> (S)-Malate. (S)-Malate <=> Fumarate + H2O (R01082, EC 4.2.1.2). Catalysed by fumarate hydratase, class I: XC_2822; fumarate hydratase, class II: XC_2742.
8. (S)-Malate <=> Oxaloacetate. (S)-Malate + NAD+ <=> Oxaloacetate + NADH + H+ (R00342, EC 1.1.1.37). Catalysed by malate dehydrogenase: XC_3307.

Entner-Doudoroff pathway, glucose-6P => glyceraldehyde-3P + pyruvate (module M00008, complete in this genome)
1. beta-D-Glucose 6-phosphate <=> D-Glucono-1,5-lactone 6-phosphate. Reaction R02736 (XC_1977, XC_4082), as in step 1 of module M00004.
2. D-Glucono-1,5-lactone 6-phosphate <=> 6-Phospho-D-gluconate. Reaction R02035 (XC_1975), as in step 2 of module M00004.
3. 6-Phospho-D-gluconate <=> 2-Dehydro-3-deoxy-6-phospho-D-gluconate. 6-Phospho-D-gluconate <=> 2-Dehydro-3-deoxy-6-phospho-D-gluconate + H2O (R02036, EC 4.2.1.12). Catalysed by phosphogluconate dehydratase: XC_1974.
4. 2-Dehydro-3-deoxy-6-phospho-D-gluconate <=> D-Glyceraldehyde 3-phosphate + Pyruvate (R05605, EC 4.1.2.14). Catalysed by 2-dehydro-3-deoxyphosphogluconate aldolase / (4S)-4-hydroxy-2-oxoglutarate aldolase: XC_1973.

Assimilatory sulfate reduction, sulfate => H2S (module M00176, complete in this genome)
1. Sulfate <=> Adenylyl sulfate. ATP + Sulfate <=> Diphosphate + Adenylyl sulfate (R00529, EC 2.7.7.4). Catalysed by bifunctional enzyme CysN/CysC: XC_0994; sulfate adenylyltransferase subunit 2: XC_0993.
2. Adenylyl sulfate <=> 3'-Phosphoadenylyl sulfate. ATP + Adenylyl sulfate <=> ADP + 3'-Phosphoadenylyl sulfate (R00509, EC 2.7.1.25). Catalysed by bifunctional enzyme CysN/CysC: XC_0994.
3. 3'-Phosphoadenylyl sulfate <=> Sulfite. Thioredoxin + 3'-Phosphoadenylyl sulfate <=> Thioredoxin disulfide + Sulfite + Adenosine 3',5'-bisphosphate (R02021, EC 1.8.4.8). Catalysed by phosphoadenosine phosphosulfate reductase: XC_0990.
4. Sulfite <=> Hydrogen sulfide. Hydrogen sulfide + 3 NADP+ + 3 H2O <=> Sulfite + 3 NADPH + 3 H+ (R00858, EC 1.8.1.2). Catalysed by sulfite reductase (NADPH) flavoprotein alpha-component: XC_0992, XC_1334, XC_4044; sulfite reductase (NADPH) hemoprotein beta-component: XC_0991.

Assimilatory nitrate reduction, nitrate => ammonia (module M00531, complete in this genome)
1. Nitrate <=> Nitrite. Nitrite + Acceptor + H2O <=> Nitrate + Reduced acceptor (R00798, EC 1.7.99.-). Catalysed by assimilatory nitrate reductase catalytic subunit: XC_2175.
2. Nitrite <=> Ammonia. Ammonia + 3 NAD+ + 2 H2O <=> Nitrite + 3 NADH + 3 H+ (R00787, EC 1.7.1.4). Catalysed by nitrite reductase [NAD(P)H] small subunit: XC_2176; nitrite reductase [NAD(P)H] large subunit: XC_2177. Alternatively: Ammonia + 3 NADP+ + 2 H2O <=> Nitrite + 3 NADPH + 3 H+ (R00789, EC 1.7.1.4). Catalysed by nitrite reductase [NAD(P)H] small subunit: XC_2176; nitrite reductase [NAD(P)H] large subunit: XC_2177.

Reductive pentose phosphate cycle (Calvin cycle) (module M00165, partly present)
1. CO2 + D-Ribulose 1,5-bisphosphate <=> 3-Phospho-D-glycerate. Reaction R00024. No gene is listed for this step.
2. 3-Phospho-D-glycerate <=> 3-Phospho-D-glyceroyl phosphate. ATP + 3-Phospho-D-glycerate <=> ADP + 3-Phospho-D-glyceroyl phosphate (R01512, EC 2.7.2.3). Catalysed by phosphoglycerate kinase: XC_0976.
3. 3-Phospho-D-glyceroyl phosphate <=> D-Glyceraldehyde 3-phosphate. D-Glyceraldehyde 3-phosphate + Orthophosphate + NAD+ <=> 3-Phospho-D-glyceroyl phosphate + NADH + H+ (R01061, EC 1.2.1.12). Catalysed by glyceraldehyde 3-phosphate dehydrogenase (phosphorylating): XC_0972.
4. D-Glyceraldehyde 3-phosphate <=> Glycerone phosphate (R01015, EC 5.3.1.1). Catalysed by triosephosphate isomerase (TIM): XC_1587.
5. D-Glyceraldehyde 3-phosphate + Glycerone phosphate <=> D-Fructose 1,6-bisphosphate. D-Fructose 1,6-bisphosphate <=> Glycerone phosphate + D-Glyceraldehyde 3-phosphate (R01068, EC 4.1.2.13). Catalysed by fructose-bisphosphate aldolase, class I: XC_0979.
6. D-Fructose 1,6-bisphosphate <=> D-Fructose 6-phosphate. D-Fructose 1,6-bisphosphate + H2O <=> D-Fructose 6-phosphate + Orthophosphate (R00762, EC 3.1.3.11). Catalysed by fructose-1,6-bisphosphatase I: XC_0098.
7. D-Fructose 6-phosphate + D-Glyceraldehyde 3-phosphate <=> D-Erythrose 4-phosphate + D-Xylulose 5-phosphate. Reaction R01067 (XC_0929), as in step 8 of module M00004.
8. D-Erythrose 4-phosphate + Glycerone phosphate <=> Sedoheptulose 1,7-bisphosphate. Sedoheptulose 1,7-bisphosphate <=> Glycerone phosphate + D-Erythrose 4-phosphate (R01829, EC 4.1.2.13). Catalysed by fructose-bisphosphate aldolase, class I: XC_0979.
9. From the product of step 7: D-Erythrose 4-phosphate + D-Fructose 6-phosphate <=> Sedoheptulose 7-phosphate + D-Glyceraldehyde 3-phosphate. Reaction R08575 (XC_3400), as in step 7 of module M00004.
10. From the product of step 8: Sedoheptulose 1,7-bisphosphate <=> Sedoheptulose 7-phosphate. Reaction R01845. No gene is listed for this step.
11. Sedoheptulose 7-phosphate + D-Glyceraldehyde 3-phosphate <=> D-Ribose 5-phosphate + D-Xylulose 5-phosphate. Reaction R01641 (XC_0929), as in step 6 of module M00004.
12. D-Ribose 5-phosphate <=> D-Ribulose 5-phosphate. Reaction R01056 (XC_0899, XC_0162), as in step 5 of module M00004.
13. From the product of step 11: D-Xylulose 5-phosphate <=> D-Ribulose 5-phosphate. Reaction R01529 (XC_0469), as in step 4 of module M00004.
14. D-Ribulose 5-phosphate <=> D-Ribulose 1,5-bisphosphate. Reaction R01523. No gene is listed for this step.

Reductive citrate cycle (Arnon-Buchanan cycle) (module M00173, partly present)
1. Acetyl-CoA <=> Pyruvate. Reaction R01196 or R10866. No gene is listed for this step.
2. Pyruvate <=> Phosphoenolpyruvate. ATP + Pyruvate + H2O <=> AMP + Phosphoenolpyruvate + Orthophosphate (R00199, EC 2.7.9.2). Catalysed by pyruvate, water dikinase: XC_1952.
3. Phosphoenolpyruvate <=> Oxaloacetate. Orthophosphate + Oxaloacetate <=> H2O + Phosphoenolpyruvate + CO2 (R00345, EC 4.1.1.31). Catalysed by phosphoenolpyruvate carboxylase: XC_3479.
4. Oxaloacetate <=> (S)-Malate. Reaction R00342 (XC_3307), as in step 8 of module M00982.
5. (S)-Malate <=> Fumarate. Reaction R01082 (XC_2822, XC_2742), as in step 7 of module M00982.
6. Fumarate <=> Succinate. Reaction R02164 (XC_1983, XC_1985, XC_1981, XC_1982), as in step 6 of module M00982.
7. Succinate <=> Succinyl-CoA. ATP + Succinate + CoA <=> ADP + Orthophosphate + Succinyl-CoA (R00405, EC 6.2.1.5). Catalysed by succinyl-CoA synthetase alpha subunit: XC_1064; succinyl-CoA synthetase beta subunit: XC_1063.
8. Succinyl-CoA <=> 2-Oxoglutarate. Reaction R01197. No gene is listed for this step.
9. 2-Oxoglutarate <=> Isocitrate. Isocitrate + NADP+ <=> 2-Oxoglutarate + CO2 + NADPH + H+ (R00267, EC 1.1.1.42). Catalysed by isocitrate dehydrogenase: XC_3854.
10. Isocitrate <=> cis-Aconitate. Isocitrate <=> cis-Aconitate + H2O (R01900, EC 4.2.1.3). Catalysed by aconitate hydratase: XC_2329; aconitate hydratase 2 / 2-methylisocitrate dehydratase: XC_2326.
11. cis-Aconitate <=> Citrate. Citrate <=> cis-Aconitate + H2O (R01325, EC 4.2.1.3). Catalysed by aconitate hydratase: XC_2329; aconitate hydratase 2 / 2-methylisocitrate dehydratase: XC_2326.
12. Citrate <=> (3S)-Citryl-CoA. Reaction R01322. No gene is listed for this step.
13. (3S)-Citryl-CoA <=> Oxaloacetate + Acetyl-CoA. Reaction R00354. No gene is listed for this step.

Galacturonate degradation, bacteria, galacturonate => pyruvate + glyceraldehyde-3P (module M00631, partly present)
1. D-Galacturonate <=> D-Tagaturonate (R01983, EC 5.3.1.12). Catalysed by glucuronate isomerase: XC_4209.
2. D-Tagaturonate <=> D-Altronate. Reaction R02555. No gene is listed for this step.
3. D-Altronate <=> 2-Dehydro-3-deoxy-D-gluconate. Reaction R01540. No gene is listed for this step.
4. 2-Dehydro-3-deoxy-D-gluconate <=> 2-Dehydro-3-deoxy-6-phospho-D-gluconate. ATP + 2-Dehydro-3-deoxy-D-gluconate <=> ADP + 2-Dehydro-3-deoxy-6-phospho-D-gluconate (R01541, EC 2.7.1.45). Catalysed by 2-dehydro-3-deoxygluconokinase: XC_0122.
5. 2-Dehydro-3-deoxy-6-phospho-D-gluconate <=> Pyruvate + D-Glyceraldehyde 3-phosphate. Reaction R05605 (XC_1973), as in step 4 of module M00008.

Further reactions
  Acetyl-CoA <=> Malonyl-CoA. ATP + Acetyl-CoA + HCO3- <=> ADP + Orthophosphate + Malonyl-CoA (R00742, EC 6.4.1.2). Catalysed by acetyl-CoA carboxylase, biotin carboxylase subunit: XC_0527; acetyl-CoA carboxylase carboxyl transferase subunit alpha: XC_2881; acetyl-CoA carboxylase carboxyl transferase subunit beta: XC_1578; acetyl-CoA carboxylase biotin carboxyl carrier protein: XC_0529.
  3-Hydroxypropionyl-CoA <=> Propenoyl-CoA. 3-Hydroxypropionyl-CoA <=> Propenoyl-CoA + H2O (R03045, EC 4.2.1.17). Catalysed by 3-hydroxyacyl-CoA dehydrogenase / enoyl-CoA hydratase / 3-hydroxybutyryl-CoA epimerase: XC_2975.
  Crotonoyl-CoA <=> (S)-3-Hydroxybutanoyl-CoA. (S)-3-Hydroxybutanoyl-CoA <=> Crotonoyl-CoA + H2O (R03026, EC 4.2.1.17). Catalysed by 3-hydroxyacyl-CoA dehydrogenase / enoyl-CoA hydratase / 3-hydroxybutyryl-CoA epimerase: XC_2975.
  (S)-3-Hydroxybutanoyl-CoA <=> Acetoacetyl-CoA. (S)-3-Hydroxybutanoyl-CoA + NAD+ <=> Acetoacetyl-CoA + NADH + H+ (R01975, EC 1.1.1.35). Catalysed by 3-hydroxyacyl-CoA dehydrogenase / enoyl-CoA hydratase / 3-hydroxybutyryl-CoA epimerase: XC_2975; 3-hydroxyacyl-CoA dehydrogenase: XC_2205.
  Acetoacetyl-CoA <=> Acetyl-CoA. 2 Acetyl-CoA <=> CoA + Acetoacetyl-CoA (R00238, EC 2.3.1.16, 2.3.1.9). Catalysed by acetyl-CoA C-acetyltransferase: XC_0204, XC_2943; acetyl-CoA acyltransferase: XC_2206.
  2-Hydroxy-2,4-pentadienoate <=> 4-Hydroxy-2-oxopentanoate. 2-Hydroxy-2,4-pentadienoate + H2O <=> 4-Hydroxy-2-oxopentanoate (R02601, EC 4.2.1.80). Catalysed by 2-keto-4-pentenoate hydratase: XC_0154.
  Acetoacetyl-CoA <=> (R)-3-Hydroxybutanoyl-CoA. (R)-3-Hydroxybutanoyl-CoA + NADP+ <=> Acetoacetyl-CoA + NADPH + H+ (R01977, EC 1.1.1.36). Catalysed by acetoacetyl-CoA reductase: XC_0809, XC_1821.
  Oxaloacetate + Acetyl-CoA <=> Citrate. Citrate + CoA <=> Acetyl-CoA + H2O + Oxaloacetate (R00351, EC 2.3.3.1, 2.3.3.5). Catalysed by citrate synthase: XC_0944; 2-methylcitrate synthase: XC_3214.
  Isocitrate <=> Oxalosuccinate. Isocitrate + NADP+ <=> Oxalosuccinate + NADPH + H+ (R01899, EC 1.1.1.42). Catalysed by isocitrate dehydrogenase: XC_3854.
  Oxalosuccinate <=> 2-Oxoglutarate. Oxalosuccinate <=> 2-Oxoglutarate + CO2 (R00268, EC 1.1.1.42). Catalysed by isocitrate dehydrogenase: XC_3854.
  2-Oxoglutarate <=> L-Glutamate. L-Glutamate + NADP+ + H2O <=> 2-Oxoglutarate + Ammonia + NADPH + H+ (R00248, EC 1.4.1.13). Catalysed by glutamate synthase (NADPH) large chain: XC_0032; glutamate synthase (NADPH) small chain: XC_0031.
  5-Oxopentanoate <=> Glutarate. 5-Oxopentanoate + NAD+ + H2O <=> Glutarate + NADH + H+ (R02401, EC 1.2.1.20). Catalysed by succinate-semialdehyde dehydrogenase / glutarate-semialdehyde dehydrogenase: XC_1780.
  Glutaryl-CoA <=> Crotonoyl-CoA. Glutaryl-CoA + Electron-transferring flavoprotein <=> Crotonoyl-CoA + Reduced electron-transferring flavoprotein + CO2 (R02488, EC 1.3.8.6). Catalysed by glutaryl-CoA dehydrogenase: XC_2809.
  L-Lysine <=> D-Lysine (R00460, EC 5.1.1.10). Catalysed by amino-acid racemase: XC_2451.
  L-2-Aminoadipate 6-semialdehyde <=> L-2-Aminoadipate (R13037). Catalysed by L-aminoadipate-semialdehyde dehydrogenase: XC_2445.
  2-Oxoadipate <=> (R)-2-Hydroxyglutarate. 2-Oxoadipate + Oxygen <=> (R)-2-Hydroxyglutarate + CO2 (R13011, EC 1.13.11.93). Catalysed by 2-oxoadipate dioxygenase/decarboxylase: XC_3865.
  Glycine <=> L-Serine. 5,10-Methylenetetrahydrofolate + Glycine + H2O <=> Tetrahydrofolate + L-Serine (R00945, EC 2.1.2.1). Catalysed by glycine hydroxymethyltransferase: XC_3544.
  Hydroxypyruvate <=> D-Glycerate. D-Glycerate + NAD+ <=> Hydroxypyruvate + NADH + H+ (R01388, EC 1.1.1.81). Catalysed by glyoxylate/hydroxypyruvate/2-ketogluconate reductase: XC_1568.
  D-Glycerate <=> 2-Phospho-D-glycerate. D-Glycerate + ATP <=> 2-Phospho-D-glycerate + ADP (R08572, EC 2.7.1.165). Catalysed by glycerate 2-kinase: XC_4315.
  2-Phospho-D-glycerate <=> Phosphoenolpyruvate. 2-Phospho-D-glycerate <=> Phosphoenolpyruvate + H2O (R00658, EC 4.2.1.11). Catalysed by enolase 1/2/3: XC_2531.
  trans-Cinnamate <=> cis-3-(3-Carboxyethenyl)-3,5-cyclohexadiene-1,2-diol. trans-Cinnamate + Oxygen + NADH + H+ <=> cis-3-(3-Carboxyethenyl)-3,5-cyclohexadiene-1,2-diol + NAD+ (R06783, EC 1.14.12.19). Catalysed by 3-phenylpropionate/trans-cinnamate dioxygenase ferredoxin component: XC_1342.
  p-Tolualdehyde <=> Toluate. p-Tolualdehyde + NADP+ + H2O <=> Toluate + NADPH + H+ (R05289, EC 1.2.1.28). Catalysed by benzaldehyde dehydrogenase (NAD): XC_0366.
  2-Methylbenzaldehyde <=> o-Toluate. 2-Methylbenzaldehyde + NADP+ + H2O <=> o-Toluate + NADPH + H+ (R05663, EC 1.2.1.28). Catalysed by benzaldehyde dehydrogenase (NAD): XC_0366.
  3-Methylbenzaldehyde <=> m-Methylbenzoate. 3-Methylbenzaldehyde + NADP+ + H2O <=> m-Methylbenzoate + NADPH + H+ (R05664, EC 1.2.1.28). Catalysed by benzaldehyde dehydrogenase (NAD): XC_0366.
  5-Carboxy-2-pentenoyl-CoA <=> (3S)-3-Hydroxyadipyl-CoA. 5-Carboxy-2-pentenoyl-CoA + H2O <=> (3S)-3-Hydroxyadipyl-CoA (R06942, EC 4.2.1.17). Catalysed by 3-hydroxyacyl-CoA dehydrogenase / enoyl-CoA hydratase / 3-hydroxybutyryl-CoA epimerase: XC_2975.
  (3S)-3-Hydroxyadipyl-CoA <=> 3-Oxoadipyl-CoA. (3S)-3-Hydroxyadipyl-CoA + NAD+ <=> 3-Oxoadipyl-CoA + NADH + H+ (R06941, EC 1.1.1.35). Catalysed by 3-hydroxyacyl-CoA dehydrogenase / enoyl-CoA hydratase / 3-hydroxybutyryl-CoA epimerase: XC_2975.
  3-Oxoadipyl-CoA <=> Succinyl-CoA. Succinyl-CoA + Acetyl-CoA <=> CoA + 3-Oxoadipyl-CoA (R00829, EC 2.3.1.16, 2.3.1.174). Catalysed by acetyl-CoA acyltransferase: XC_2206; 3-oxoadipyl-CoA thiolase: XC_0378.
  Acetate <=> Acetyl-CoA. ATP + Acetate + CoA <=> AMP + Diphosphate + Acetyl-CoA (R00235, EC 6.2.1.1). Catalysed by acetyl-CoA synthetase: XC_4149.
  10-Formyltetrahydrofolate <=> 5,10-Methenyltetrahydrofolate. 5,10-Methenyltetrahydrofolate + H2O <=> 10-Formyltetrahydrofolate + H+ (R01655, EC 3.5.4.9). Catalysed by methylenetetrahydrofolate dehydrogenase (NADP+) / methenyltetrahydrofolate cyclohydrolase: XC_1933.
  5,10-Methenyltetrahydrofolate <=> 5,10-Methylenetetrahydrofolate. 5,10-Methylenetetrahydrofolate + NADP+ <=> 5,10-Methenyltetrahydrofolate + NADPH (R01220, EC 1.5.1.5). Catalysed by methylenetetrahydrofolate dehydrogenase (NADP+) / methenyltetrahydrofolate cyclohydrolase: XC_1933.
  5,10-Methylenetetrahydrofolate <=> 5-Methyltetrahydrofolate. 5-Methyltetrahydrofolate + NAD+ <=> 5,10-Methylenetetrahydrofolate + NADH + H+ (R07168, EC 1.5.1.54). Catalysed by methylenetetrahydrofolate reductase (NADH): XC_0326, XC_3496.
  (2R)-3-Sulfolactate <=> 3-Sulfopyruvate. (2R)-3-Sulfolactate + NAD+ <=> 3-Sulfopyruvate + NADH + H+ (R07136, EC 1.1.1.37). Catalysed by malate dehydrogenase: XC_3307.
  D-Galactonate <=> 2-Dehydro-3-deoxy-D-galactonate. D-Galactonate <=> 2-Dehydro-3-deoxy-D-galactonate + H2O (R03033, EC 4.2.1.6). Catalysed by galactonate dehydratase: XC_2488.
  L-Aspartate <=> 4-Phospho-L-aspartate. ATP + L-Aspartate <=> ADP + 4-Phospho-L-aspartate (R00480, EC 2.7.2.4). Catalysed by bifunctional aspartokinase / homoserine dehydrogenase 1: XC_2389; bifunctional diaminopimelate decarboxylase / aspartate kinase: XC_1372.
  4-Phospho-L-aspartate <=> L-Aspartate 4-semialdehyde. L-Aspartate 4-semialdehyde + Orthophosphate + NADP+ <=> 4-Phospho-L-aspartate + NADPH + H+ (R02291, EC 1.2.1.11). Catalysed by aspartate-semialdehyde dehydrogenase: XC_1569.
  3-Oxopropanoate <=> Acetyl-CoA. 3-Oxopropanoate + CoA + NAD+ <=> Acetyl-CoA + CO2 + NADH + H+ (R00705, EC 1.2.1.18, 1.2.1.27). Catalysed by malonate-semialdehyde dehydrogenase (acetylating) / methylmalonate-semialdehyde dehydrogenase: XC_2981.
  3-Oxopropanoate <=> Acetyl-CoA. 3-Oxopropanoate + CoA + NADP+ <=> Acetyl-CoA + CO2 + NADPH + H+ (R00706, EC 1.2.1.18). Catalysed by malonate-semialdehyde dehydrogenase (acetylating) / methylmalonate-semialdehyde dehydrogenase: XC_2981.
  D-Fructose 6-phosphate <=> D-Fructose 1,6-bisphosphate. ATP + D-Fructose 6-phosphate <=> ADP + D-Fructose 1,6-bisphosphate (R00756, EC 2.7.1.11). Catalysed by ATP-dependent phosphofructokinase / diphosphate-dependent phosphofructokinase: XC_0872.
  (S)-Malate <=> Pyruvate + CO2. (S)-Malate + NADP+ <=> Pyruvate + CO2 + NADPH + H+ (R00216, EC 1.1.1.40). Catalysed by malate dehydrogenase (oxaloacetate-decarboxylating)(NADP+): XC_0821.
  2-Oxo-2,3-dihydrofuran-5-acetate <=> 3-Oxoadipate. 2-Oxo-2,3-dihydrofuran-5-acetate + H2O <=> 3-Oxoadipate (R02991, EC 3.1.1.24). Catalysed by 3-oxoadipate enol-lactonase: XC_0382.
  3-(Methylthio)propanoyl-CoA <=> 3-(Methylthio)acryloyl-CoA. 3-(Methylthio)propanoyl-CoA + Acceptor <=> 3-(Methylthio)acryloyl-CoA + Reduced acceptor (R11130, EC 1.3.99.41). Catalysed by 3-(methylsulfanyl)propanoyl-CoA dehydrogenase: XC_1680.
  Benzaldehyde <=> Benzoate. Benzaldehyde + NAD+ + H2O <=> Benzoate + NADH + H+ (R01419, EC 1.2.1.28). Catalysed by benzaldehyde dehydrogenase (NAD): XC_0366.
  Methanol <=> Formaldehyde. Methanol + 2 Ferricytochrome cL <=> Formaldehyde + 2 Ferrocytochrome cL + 2 H+ (R01146, EC 1.1.2.10). Catalysed by lanthanide-dependent methanol dehydrogenase: XC_0679.
  Acetaldehyde <=> Acetate. Acetaldehyde + NAD+ + H2O <=> Acetate + NADH + H+ (R00710, EC 1.2.1.3). Catalysed by aldehyde dehydrogenase (NAD+): XC_3421.
  Acetaldehyde <=> Acetate. Acetaldehyde + NADP+ + H2O <=> Acetate + NADPH + H+ (R00711, EC 1.2.1.-). Catalysed by aldehyde dehydrogenase: XC_0104.
  Glycolate <=> Glyoxylate. Glycolate + NADP+ <=> Glyoxylate + NADPH + H+ (R00465, EC 1.1.1.79). Catalysed by glyoxylate/hydroxypyruvate/2-ketogluconate reductase: XC_1568.
  Succinate <=> Succinyl-CoA. Succinyl-CoA + Acetate <=> Acetyl-CoA + Succinate (R10343, EC 2.8.3.18). Catalysed by succinyl-CoA:acetate CoA-transferase: XC_0550.
  Fumarate + Acetoacetate <=> 4-Fumarylacetoacetate. Acetoacetate + Fumarate <=> 4-Fumarylacetoacetate + H2O (R01364, EC 3.7.1.2). Catalysed by fumarylacetoacetate (FAA) hydrolase: XC_3642.
  (S)-Malate <=> Glyoxylate. (S)-Malate + CoA <=> Acetyl-CoA + H2O + Glyoxylate (R00472, EC 2.3.3.9). Catalysed by malate synthase: XC_0247.
  Pyruvate <=> Phosphoenolpyruvate. ATP + Pyruvate <=> ADP + Phosphoenolpyruvate (R00200, EC 2.7.1.40). Catalysed by pyruvate kinase: XC_0978.
  Pyruvate <=> Acetyl-CoA. Pyruvate + CoA + NAD+ <=> Acetyl-CoA + CO2 + NADH + H+ (R00209, EC 1.2.1.104). Catalysed by pyruvate dehydrogenase E1 component: XC_0588; dihydrolipoyl dehydrogenase: XC_2751, XC_3689; pyruvate dehydrogenase E2 component (dihydrolipoyllysine-residue acetyltransferase): XC_3691.
  Pyruvate + Succinate semialdehyde <=> 2,4-Dihydroxyhept-2-enedioate. Succinate semialdehyde + Pyruvate <=> 2,4-Dihydroxyhept-2-enedioate (R01647, EC 4.1.2.52). Catalysed by 4-hydroxy-2-oxoheptanedioate aldolase: XC_1109.
  Succinate semialdehyde <=> Succinate. Succinate semialdehyde + NAD+ + H2O <=> Succinate + NADH + H+ (R00713, EC 1.2.1.16). Catalysed by succinate-semialdehyde dehydrogenase / glutarate-semialdehyde dehydrogenase: XC_1780.
  Succinate semialdehyde <=> Succinate. Succinate semialdehyde + NADP+ + H2O <=> Succinate + NADPH + H+ (R00714, EC 1.2.1.16, 1.2.1.79). Catalysed by succinate-semialdehyde dehydrogenase / glutarate-semialdehyde dehydrogenase: XC_1780.
  L-Glutamate <=> L-Glutamine. 2 L-Glutamate + NADP+ <=> L-Glutamine + 2-Oxoglutarate + NADPH + H+ (R00114, EC 1.4.1.13). Catalysed by glutamate synthase (NADPH) large chain: XC_0032; glutamate synthase (NADPH) small chain: XC_0031.
  L-Glutamate <=> 2-Oxoglutarate. L-Glutamate + NAD+ + H2O <=> 2-Oxoglutarate + Ammonia + NADH + H+ (R00243, EC 1.4.1.2). Catalysed by glutamate dehydrogenase: XC_1751.
  2-Oxoglutarate <=> Succinyl-CoA. 2-Oxoglutarate + CoA + NAD+ <=> Succinyl-CoA + CO2 + NADH + H+ (R08549, EC 1.2.1.105). Catalysed by 2-oxoglutarate dehydrogenase E1 component: XC_2749; dihydrolipoyl dehydrogenase: XC_2751, XC_3689; 2-oxoglutarate dehydrogenase E2 component (dihydrolipoamide succinyltransferase): XC_2750.
  L-Glutamate <=> L-Glutamyl-tRNA(Glu). tRNA(Glu) + L-Glutamate + ATP <=> L-Glutamyl-tRNA(Glu) + Diphosphate + AMP (R05578, EC 6.1.1.17). Catalysed by glutamyl-tRNA synthetase: XC_1429.
  L-Glutamyl-tRNA(Glu) <=> (S)-4-Amino-5-oxopentanoate. L-Glutamyl-tRNA(Glu) + NADPH + H+ <=> (S)-4-Amino-5-oxopentanoate + tRNA(Glu) + NADP+ (R04109, EC 1.2.1.70). Catalysed by glutamyl-tRNA reductase: XC_3362.
  (S)-4-Amino-5-oxopentanoate <=> 5-Aminolevulinate. 5-Aminolevulinate <=> (S)-4-Amino-5-oxopentanoate (R02272, EC 5.4.3.8). Catalysed by glutamate-1-semialdehyde 2,1-aminomutase: XC_0892.
  5-Aminolevulinate <=> Porphobilinogen. 2 5-Aminolevulinate <=> Porphobilinogen + 2 H2O (R00036, EC 4.2.1.24). Catalysed by porphobilinogen synthase: XC_4045.
  Porphobilinogen <=> Hydroxymethylbilane. 4 Porphobilinogen + H2O <=> Hydroxymethylbilane + 4 Ammonia (R00084, EC 2.5.1.61). Catalysed by hydroxymethylbilane synthase: XC_0649.
  Hydroxymethylbilane <=> Uroporphyrinogen III. Hydroxymethylbilane <=> Uroporphyrinogen III + H2O (R03165, EC 4.2.1.75). Catalysed by uroporphyrinogen-III synthase: XC_0208.
  Uroporphyrinogen III <=> Precorrin 2. 2 S-Adenosyl-L-methionine + Uroporphyrinogen III <=> 2 S-Adenosyl-L-homocysteine + Precorrin 2 (R03194, EC 2.1.1.107). Catalysed by uroporphyrin-III C-methyltransferase / precorrin-2 dehydrogenase / sirohydrochlorin ferrochelatase: XC_0983; uroporphyrin-III C-methyltransferase: XC_2174; uroporphyrin-III C-methyltransferase: XC_0207.
  Precorrin 2 <=> Sirohydrochlorin. Precorrin 2 + NAD+ <=> Sirohydrochlorin + NADH + H+ (R03947, EC 1.3.1.76). Catalysed by uroporphyrin-III C-methyltransferase / precorrin-2 dehydrogenase / sirohydrochlorin ferrochelatase: XC_0983.
  Isocitrate <=> Glyoxylate. Isocitrate <=> Succinate + Glyoxylate (R00479, EC 4.1.3.1). Catalysed by isocitrate/methylisocitrate lyase: XC_0248.
  Isocitrate <=> 2-Oxoglutarate. Isocitrate + NAD+ <=> 2-Oxoglutarate + CO2 + NADH + H+ (R00709, EC 1.1.1.41). Catalysed by isocitrate dehydrogenase (NAD+): XC_3268.
  3-Phospho-D-glycerate <=> 3-Phosphonooxypyruvate. 3-Phospho-D-glycerate + NAD+ <=> 3-Phosphonooxypyruvate + NADH + H+ (R01513, EC 1.1.1.95). Catalysed by D-3-phosphoglycerate dehydrogenase / 2-oxoglutarate reductase: XC_0020, XC_2364.
  D-Fructose 6-phosphate <=> D-Fructose 1,6-bisphosphate. Diphosphate + D-Fructose 6-phosphate <=> Orthophosphate + D-Fructose 1,6-bisphosphate (R00764, EC 2.7.1.90). Catalysed by ATP-dependent phosphofructokinase / diphosphate-dependent phosphofructokinase: XC_0872.
